Metabolic pathways - Cebus imitator (Panamanian white-faced capuchin) (part 5 of 15)
KEGG pathway cimi01100
Organism: Cebus imitator (Panamanian white-faced capuchin) (Eukaryotes > Animals > Mammals > Primates)
Derived from the reference map by orthology, which does not show that the pathway is active here.

Keratan sulfate degradation (module M00079, complete in this genome)
  Alternative to steps 4-5: (Gal)1 (GlcNAc)2 (S)2 <=> (Gal)1 (GlcNAc)1 (S)1. G13073 + H2O <=> G01391 + N-Acetyl-D-glucosamine 6-sulfate (R07810, EC 3.2.1.52). Catalysed by hexosaminidase: HEXB, HEXA.

Molybdenum cofactor biosynthesis, GTP => molybdenum cofactor (module M00880, complete in this genome)
Step 1: GTP <=> (8S)-3',8-Cyclo-7,8-dihydroguanosine 5'-triphosphate. GTP + S-Adenosyl-L-methionine + Reduced acceptor <=> (8S)-3',8-Cyclo-7,8-dihydroguanosine 5'-triphosphate + 5'-Deoxyadenosine + L-Methionine + Acceptor (R09394, EC 4.1.99.22). Catalysed by GTP 3',8-cyclase / cyclic pyranopterin monophosphate synthase: MOCS1 (108291401).
Step 2: (8S)-3',8-Cyclo-7,8-dihydroguanosine 5'-triphosphate <=> Precursor Z. (8S)-3',8-Cyclo-7,8-dihydroguanosine 5'-triphosphate + H2O <=> Precursor Z + Diphosphate (R11372, EC 4.6.1.17). Catalysed by GTP 3',8-cyclase / cyclic pyranopterin monophosphate synthase: MOCS1.
Step 3: Precursor Z <=> Molybdopterin. Precursor Z + 2 Thiocarboxy-[sulfur-carrier protein] <=> Molybdopterin + 2 Sulfur-carrier protein (R09395, EC 2.8.1.12). Catalysed by molybdopterin synthase catalytic subunit: MOCS2 (108307759).
Step 4: Molybdopterin <=> Adenylated molybdopterin. ATP + Molybdopterin <=> Diphosphate + Adenylated molybdopterin (R09726, EC 2.7.7.75). Catalysed by gephyrin: GPHN (108283950).
Step 5: Adenylated molybdopterin <=> Molybdoenzyme molybdenum cofactor. Adenylated molybdopterin + Molybdate <=> Molybdoenzyme molybdenum cofactor + AMP + H2O (R09735, EC 2.10.1.1). Catalysed by gephyrin: GPHN.

Guanine ribonucleotide degradation, GMP => Urate (module M00959, complete in this genome)
Step 1: GMP <=> Guanosine. GMP + H2O <=> Guanosine + Orthophosphate (R01227, EC 3.1.3.5). Catalysed by 5'-nucleotidase: NT5DC4, NT5C1A, NT5M, 108299138, NT5C1B, NT5C2, NT5C; 5'-nucleotidase: NT5E.
Step 2: Guanosine <=> Guanine. Guanosine + Orthophosphate <=> Guanine + alpha-D-Ribose 1-phosphate (R02147, EC 2.4.2.1). Catalysed by purine-nucleoside phosphorylase: PNP; purine-nucleoside/S-methyl-5'-thioadenosine phosphorylase / adenosine deaminase: LACC1.
Step 3: Guanine <=> Xanthine. Guanine + H2O <=> Xanthine + Ammonia (R01676, EC 3.5.4.3). Catalysed by guanine deaminase: GDA (108287798).
Step 4: Xanthine <=> Urate. Reaction R02103 (XDH), as in step 7 of module M00958. Alternatively: Reaction R02107 (XDH), as in step 7 of module M00958.

CMP-Neu5Ac/Neu5Gc biosynthesis, animals, UDP-GlcNAc => CMP-Neu5Ac => CMP-Neu5Gc (module M00955, complete in this genome)
Step 1: UDP-N-acetyl-alpha-D-glucosamine <=> N-Acetyl-D-mannosamine. UDP-N-acetyl-alpha-D-glucosamine + H2O <=> N-Acetyl-D-mannosamine + UDP (R00414, EC 3.2.1.183). Catalysed by bifunctional UDP-N-acetylglucosamine 2-epimerase / N-acetylmannosamine kinase: GNE (108314268).
Step 2: N-Acetyl-D-mannosamine <=> N-Acetyl-D-mannosamine 6-phosphate. ATP + N-Acetyl-D-mannosamine <=> ADP + N-Acetyl-D-mannosamine 6-phosphate (R02705, EC 2.7.1.60). Catalysed by bifunctional UDP-N-acetylglucosamine 2-epimerase / N-acetylmannosamine kinase: GNE.
Step 3: N-Acetyl-D-mannosamine 6-phosphate <=> N-Acetylneuraminate 9-phosphate. N-Acetylneuraminate 9-phosphate + Orthophosphate <=> N-Acetyl-D-mannosamine 6-phosphate + Phosphoenolpyruvate + H2O (R04435, EC 2.5.1.56, 2.5.1.57). Catalysed by sialic acid synthase: NANS (108303891).
Step 4: N-Acetylneuraminate 9-phosphate <=> N-Acetylneuraminate. N-Acetylneuraminate 9-phosphate + H2O <=> N-Acetylneuraminate + Orthophosphate (R01805, EC 3.1.3.29). Catalysed by N-acylneuraminate-9-phosphatase: NANP (108297901).
Step 5: N-Acetylneuraminate <=> CMP-N-acetylneuraminate. CTP + N-Acetylneuraminate <=> Diphosphate + CMP-N-acetylneuraminate (R01117, EC 2.7.7.43). Catalysed by N-acylneuraminate/3-deoxy-D-glycero-D-galacto-nononate cytidylyltransferase: CMAS (108300259).
Step 6: CMP-N-acetylneuraminate <=> CMP-N-glycoloylneuraminate. Reaction R01115. No gene is listed for this step.

C21-Steroid hormone biosynthesis, progesterone => corticosterone/aldosterone (module M00108, complete in this genome)
Step 1: Progesterone <=> 11-Deoxycorticosterone. Progesterone + [Reduced NADPH---hemoprotein reductase] + Oxygen <=> 11-Deoxycorticosterone + [Oxidized NADPH---hemoprotein reductase] + H2O (R02213, EC 1.14.14.16). Catalysed by steroid 21-monooxygenase: CYP21A2.
Step 2: 11-Deoxycorticosterone <=> Corticosterone. 11-Deoxycorticosterone + 2 Reduced ferredoxin + Oxygen + 2 H+ <=> Corticosterone + 2 Oxidized ferredoxin + H2O (R03851, EC 1.14.15.4). Catalysed by steroid 11beta-monooxygenase: CYP11B1; steroid 11beta-monooxygenase / corticosterone 18-monooxygenase: CYP11B2.
Step 3: Corticosterone <=> 18-Hydroxycorticosterone. Corticosterone + 2 Reduced adrenal ferredoxin + Oxygen + 2 H+ <=> 18-Hydroxycorticosterone + 2 Oxidized adrenal ferredoxin + H2O (R03262, EC 1.14.15.4, 1.14.15.5). Catalysed by steroid 11beta-monooxygenase / corticosterone 18-monooxygenase: CYP11B2.
Step 4: 18-Hydroxycorticosterone <=> Aldosterone. 18-Hydroxycorticosterone + Reduced adrenal ferredoxin + Oxygen <=> Aldosterone + Oxidized adrenal ferredoxin + 2 H2O (R03263, EC 1.14.15.4, 1.14.15.5). Catalysed by steroid 11beta-monooxygenase / corticosterone 18-monooxygenase: CYP11B2.

Thyroid hormone biosynthesis, tyrosine => triiodothyronine/thyroxine (module M00043, complete in this genome)
Step 1: L-Tyrosine <=> 3-Iodo-L-tyrosine. Hydroiodic acid + 3-Iodo-L-tyrosine <=> Iodine + L-Tyrosine (R03539, EC 1.11.1.8). Catalysed by thyroid peroxidase: TPO (108292902).
Step 2: 3-Iodo-L-tyrosine <=> 3,5-Diiodo-L-tyrosine. Hydroiodic acid + 3,5-Diiodo-L-tyrosine <=> 3-Iodo-L-tyrosine + Iodine (R03973, EC 1.11.1.8). Catalysed by thyroid peroxidase: TPO.
Step 3: 3,5-Diiodo-L-tyrosine <=> Triiodothyronine. 3-Iodo-L-tyrosine + 3,5-Diiodo-L-tyrosine + Hydrogen peroxide <=> Triiodothyronine + Dehydroalanine + 2 H2O (R03953, EC 1.11.1.8). Catalysed by thyroid peroxidase: TPO.
Step 4: From the product of step 2: 3,5-Diiodo-L-tyrosine <=> Thyroxine. 2 3,5-Diiodo-L-tyrosine + Hydrogen peroxide <=> Thyroxine + Dehydroalanine + 2 H2O (R03208, EC 1.11.1.8). Catalysed by thyroid peroxidase: TPO.

Methionine degradation (module M00035, complete in this genome)
Step 1: L-Methionine <=> S-Adenosyl-L-methionine. Reaction R00177 (MAT1A, MAT2A, MAT2B), as in step 1 of module M00034.
Step 2: S-Adenosyl-L-methionine <=> S-Adenosyl-L-homocysteine. S-Adenosyl-L-methionine + DNA cytosine <=> S-Adenosyl-L-homocysteine + 5-Methylcytosine in DNA (R04858, EC 2.1.1.37). Catalysed by DNA (cytosine-5)-methyltransferase 1: DNMT1 (108283593); DNA (cytosine-5)-methyltransferase 3: DNMT3A (108303286).
Step 3: S-Adenosyl-L-homocysteine <=> L-Homocysteine. S-Adenosyl-L-homocysteine + H2O <=> Adenosine + L-Homocysteine (R00192, EC 3.13.2.1). Catalysed by adenosylhomocysteinase: AHCYL1 (108283130), AHCY (108292846), 108293296, AHCYL2 (108318485).
Step 4: L-Serine + L-Homocysteine <=> L-Cystathionine. L-Serine + L-Homocysteine <=> L-Cystathionine + H2O (R01290, EC 4.2.1.22). Catalysed by cystathionine beta-synthase: CBS (108311214).

Adenine ribonucleotide biosynthesis, IMP => ADP,ATP (module M00049, complete in this genome)
Step 1: IMP <=> N6-(1,2-Dicarboxyethyl)-AMP. GTP + IMP + L-Aspartate <=> GDP + Orthophosphate + N6-(1,2-Dicarboxyethyl)-AMP (R01135, EC 6.3.4.4). Catalysed by adenylosuccinate synthase: ADSS1 (108287187), ADSS2 (108306938).
Step 2: N6-(1,2-Dicarboxyethyl)-AMP <=> AMP. N6-(1,2-Dicarboxyethyl)-AMP <=> Fumarate + AMP (R01083, EC 4.3.2.2). Catalysed by adenylosuccinate lyase: ADSL (108315401).
Step 3: AMP => ADP. ATP + AMP <=> 2 ADP (R00127, EC 2.7.4.3). Catalysed by adenylate kinase: AK8 (108295409), AK2 (108303801), AK7 (108304110), AK5 (108306444), 108308296, AK4 (108313223), AK1 (108318191); adenylate kinase: AK6 (108303667). Alternatively: Nucleoside triphosphate + AMP <=> NDP + ADP (R00333, EC 2.7.4.10). Catalysed by nucleoside-triphosphate--adenylate kinase: AK3 (108281439).
Step 4: ADP <=> ATP. ATP + NDP <=> ADP + Nucleoside triphosphate (R00331, EC 2.7.4.6). Catalysed by nucleoside-diphosphate kinase: 108283302, 108284181, NME4, NME3, NME6, NME7, 108311244, 108312324.

Inositol phosphate metabolism, PI=> PIP2 => Ins(1,4,5)P3 => Ins(1,3,4,5)P4 (module M00130, complete in this genome)
Step 1: 1-Phosphatidyl-D-myo-inositol <=> 1-Phosphatidyl-1D-myo-inositol 4-phosphate. ATP + 1-Phosphatidyl-D-myo-inositol <=> ADP + 1-Phosphatidyl-1D-myo-inositol 4-phosphate (R03361, EC 2.7.1.67). Catalysed by phosphatidylinositol 4-kinase A: PI4KA (108296208); phosphatidylinositol 4-kinase type 2: PI4K2A (108285502), PI4K2B (108296041); phosphatidylinositol 4-kinase B: PI4KB (108316436).
Step 2: 1-Phosphatidyl-1D-myo-inositol 4-phosphate <=> 1-Phosphatidyl-D-myo-inositol 4,5-bisphosphate. ATP + 1-Phosphatidyl-1D-myo-inositol 4-phosphate <=> ADP + 1-Phosphatidyl-D-myo-inositol 4,5-bisphosphate (R03469, EC 2.7.1.68). Catalysed by 1-phosphatidylinositol-4-phosphate 5-kinase: PIP5K1C (108288466), PIP5K1B (108314503), PIP5K1A (108316440); phosphatidylinositol-4-phosphate 5-kinase-like protein 1: PIP5KL1 (108318186).
Step 3: 1-Phosphatidyl-D-myo-inositol 4,5-bisphosphate <=> D-myo-Inositol 1,4,5-trisphosphate. 1-Phosphatidyl-D-myo-inositol 4,5-bisphosphate + H2O <=> D-myo-Inositol 1,4,5-trisphosphate + 1,2-Diacyl-sn-glycerol (R03435, EC 3.1.4.11). Catalysed by phosphatidylinositol phospholipase C, gamma-1: PLCG1 (108291487); phosphatidylinositol phospholipase C, delta: PLCD1 (108289115), PLCD4 (108309061), PLCD3 (108318329); phosphatidylinositol phospholipase C, beta: PLCB1 (108300913), PLCB4 (108300966), PLCB2 (108306142), PLCB3 (108310295); phosphatidylinositol phospholipase C, gamma-2: PLCG2 (108313460); phosphatidylinositol phospholipase C, epsilon: 108281689; phosphatidylinositol phospholipase C, zeta: PLCZ1 (108304639); phosphatidylinositol phospholipase C, eta: PLCH1 (108300221), PLCH2 (108313960).
Step 4: D-myo-Inositol 1,4,5-trisphosphate <=> 1D-myo-Inositol 1,3,4,5-tetrakisphosphate. ATP + D-myo-Inositol 1,4,5-trisphosphate <=> ADP + 1D-myo-Inositol 1,3,4,5-tetrakisphosphate (R03433, EC 2.7.1.127). Catalysed by 1D-myo-inositol-triphosphate 3-kinase: ITPKC (108285769), ITPKB (108302746), ITPKA (108306189).

Inositol phosphate metabolism, Ins(1,3,4,5)P4 => Ins(1,3,4)P3 => myo-inositol (module M00131, complete in this genome)
Step 1: 1D-myo-Inositol 1,3,4,5-tetrakisphosphate <=> 1D-myo-Inositol 1,3,4-trisphosphate. 1D-myo-Inositol 1,3,4,5-tetrakisphosphate + H2O <=> 1D-myo-Inositol 1,3,4-trisphosphate + Orthophosphate (R03430, EC 3.1.3.56). Catalysed by inositol polyphosphate 5-phosphatase INPP5A: INPP5A (108292591); inositol polyphosphate 5-phosphatase INPP5J/K: INPP5J (108283293), INPP5K (108313327).
Step 2: 1D-myo-Inositol 1,3,4-trisphosphate <=> D-myo-Inositol 3,4-bisphosphate. 1D-myo-Inositol 1,3,4-trisphosphate + H2O <=> D-myo-Inositol 3,4-bisphosphate + Orthophosphate (R03427, EC 3.1.3.57). Catalysed by inositol polyphosphate 1-phosphatase: INPP1 (108284056).
Step 3: D-myo-Inositol 3,4-bisphosphate <=> 1D-myo-Inositol 3-phosphate. D-myo-Inositol 3,4-bisphosphate + H2O <=> 1D-myo-Inositol 3-phosphate + Orthophosphate (R04372, EC 3.1.3.66). Catalysed by inositol polyphosphate-4-phosphatase: INPP4A (108301015), INPP4B (108307316).
Step 4: 1D-myo-Inositol 3-phosphate <=> myo-Inositol. 1D-myo-Inositol 3-phosphate + H2O <=> myo-Inositol + Orthophosphate (R01187, EC 3.1.3.25). Catalysed by myo-inositol-1(or 4)-monophosphatase: IMPA2 (108282498), IMPA1 (108299510), 119470101.

Glycosaminoglycan biosynthesis, linkage tetrasaccharide (module M00057, complete in this genome)
Step 1: [Protein]-L-serine <=> (Xyl)1 (Ser)1. UDP-D-xylose + [Protein]-L-serine <=> UDP + G00154 (R05925, EC 2.4.2.26). Catalysed by protein xylosyltransferase: XYLT1 (108312158), XYLT2 (108312295).
Step 2: (Xyl)1 (Ser)1 <=> (Gal)1 (Xyl)1 (Ser)1. UDP-D-galactose + G00154 <=> UDP + G00155 (R05926, EC 2.4.1.133). Catalysed by xylosylprotein 4-beta-galactosyltransferase: B4GALT7 (108298474).
Step 3: (Gal)1 (Xyl)1 (Ser)1 <=> (Gal)2 (Xyl)1 (Ser)1. UDP-D-galactose + G00155 <=> UDP + G00156 (R05927, EC 2.4.1.134). Catalysed by galactosylxylosylprotein 3-beta-galactosyltransferase: B3GALT6 (108313919).
Step 4: (Gal)2 (Xyl)1 (Ser)1 <=> (Gal)2 (GlcA)1 (Xyl)1 (Ser)1. UDP-D-glucuronate + G00156 <=> UDP + G00157 (R05928, EC 2.4.1.135). Catalysed by galactosylgalactosylxylosylprotein 3-beta-glucuronosyltransferase 3: B3GAT3 (108286267), 108297652.

Melatonin biosynthesis, animals, tryptophan => serotonin => melatonin (module M00037, complete in this genome)
Step 1: L-Tryptophan <=> 5-Hydroxy-L-tryptophan. Tetrahydrobiopterin + L-Tryptophan + Oxygen <=> 5-Hydroxy-L-tryptophan + Dihydrobiopterin + H2O (R01814, EC 1.14.16.4). Catalysed by tryptophan 5-monooxygenase: TPH2 (108290291), TPH1 (108302268).
Step 2: 5-Hydroxy-L-tryptophan <=> Serotonin. 5-Hydroxy-L-tryptophan <=> Serotonin + CO2 (R02701, EC 4.1.1.28). Catalysed by aromatic-L-amino-acid/L-tryptophan decarboxylase: DDC.
Step 3: Serotonin <=> N-Acetylserotonin. Acetyl-CoA + Serotonin <=> CoA + N-Acetylserotonin (R02911, EC 2.3.1.87). Catalysed by arylalkylamine N-acetyltransferase: AANAT (108309467).
Step 4: N-Acetylserotonin <=> Melatonin. S-Adenosyl-L-methionine + N-Acetylserotonin <=> S-Adenosyl-L-homocysteine + Melatonin (R03130, EC 2.1.1.4). Catalysed by acetylserotonin O-methyltransferase: ASMT (108296371).

Histidine degradation, histidine => N-formiminoglutamate => glutamate (module M00045, complete in this genome)
Step 1: L-Histidine <=> Urocanate. L-Histidine <=> Urocanate + Ammonia (R01168, EC 4.3.1.3). Catalysed by histidine ammonia-lyase: HAL (108294335).
Step 2: Urocanate <=> 4-Imidazolone-5-propanoate. 4-Imidazolone-5-propanoate <=> Urocanate + H2O (R02914, EC 4.2.1.49). Catalysed by urocanate hydratase: UROC1 (108294200).
Step 3: 4-Imidazolone-5-propanoate <=> N-Formimino-L-glutamate. 4-Imidazolone-5-propanoate + H2O <=> N-Formimino-L-glutamate (R02288, EC 3.5.2.7). Catalysed by imidazolonepropionase: AMDHD1 (108294324).
Step 4: N-Formimino-L-glutamate <=> N-Formyl-L-glutamate. Reaction R02286. No gene is listed for this step.
Step 5: N-Formyl-L-glutamate <=> L-Glutamate. Reaction R00525. No gene is listed for this step.
  Alternative to steps 4-5: N-Formimino-L-glutamate <=> L-Glutamate. 5-Formiminotetrahydrofolate + L-Glutamate <=> Tetrahydrofolate + N-Formimino-L-glutamate (R02287, EC 2.1.2.5). Catalysed by glutamate formiminotransferase / formiminotetrahydrofolate cyclodeaminase: FTCD (108311183).

Glycine cleavage system (module M00621, complete in this genome)
Step 1: Glycine + Lipoylprotein <=> [Protein]-S8-aminomethyldihydrolipoyllysine + CO2 (R03425, EC 1.4.4.2). Catalysed by glycine cleavage system P protein (glycine dehydrogenase): GLDC (108288091).
Step 2: [Protein]-S8-aminomethyldihydrolipoyllysine + Tetrahydrofolate <=> Dihydrolipoylprotein + 5,10-Methylenetetrahydrofolate + Ammonia (R04125, EC 2.1.2.10). Catalysed by glycine cleavage system T protein (aminomethyltransferase): AMT (108286940).
Step 3: Dihydrolipoylprotein <=> Lipoylprotein. Dihydrolipoylprotein + NAD+ <=> Lipoylprotein + NADH + H+ (R03815, EC 1.8.1.4). Catalysed by dihydrolipoyl dehydrogenase: DLD.
Step 4: From the substrate of step 2: Glycine + Tetrahydrofolate <=> Ammonia + 5,10-Methylenetetrahydrofolate. Glycine + Tetrahydrofolate + NAD+ <=> 5,10-Methylenetetrahydrofolate + Ammonia + CO2 + NADH + H+ (R01221, EC 1.4.1.27). Catalysed by glycine cleavage system P protein (glycine dehydrogenase): GLDC; dihydrolipoyl dehydrogenase: DLD; glycine cleavage system T protein (aminomethyltransferase): AMT; glycine cleavage system H protein: 108307656, GCSH (108313450).

Galactose degradation, Leloir pathway, galactose => alpha-D-glucose-1P (module M00632, complete in this genome)
Step 1: D-Galactose <=> alpha-D-Galactose (R10619, EC 5.1.3.3). Catalysed by aldose 1-epimerase: GALM (108293775).
Step 2: alpha-D-Galactose <=> alpha-D-Galactose 1-phosphate. ATP + alpha-D-Galactose <=> ADP + alpha-D-Galactose 1-phosphate (R01092, EC 2.7.1.6). Catalysed by galactokinase: GALK1 (108309431).
Step 3: alpha-D-Galactose 1-phosphate + UDP-glucose <=> UDP-alpha-D-galactose + D-Glucose 1-phosphate. UDP-glucose + alpha-D-Galactose 1-phosphate <=> D-Glucose 1-phosphate + UDP-alpha-D-galactose (R00955, EC 2.7.7.12). Catalysed by UDPglucose--hexose-1-phosphate uridylyltransferase: GALT (108314212).
Step 4: UDP-alpha-D-galactose <=> UDP-glucose. UDP-glucose <=> UDP-alpha-D-galactose (R00291, EC 5.1.3.2). Catalysed by UDP-glucose 4-epimerase: GALE (108308645).

Sulfoglycolipids biosynthesis, ceramide/1-alkyl-2-acylglycerol => sulfatide/seminolipid (module M00067, complete in this genome)
Step 1: N-Acylsphingosine <=> Galactosylceramide. UDP-alpha-D-galactose + N-Acylsphingosine <=> UDP + Galactosylceramide (R01500, EC 2.4.1.47). Catalysed by ceramide galactosyltransferase: UGT8 (108290692).
Step 2: Galactosylceramide <=> Sulfatide. 3'-Phosphoadenylyl sulfate + Galactosylceramide <=> Adenosine 3',5'-bisphosphate + Sulfatide (R04017, EC 2.8.2.11). Catalysed by galactosylceramide sulfotransferase: GAL3ST1 (108283313).
Step 3: New starting compound: 1-Alkyl-2-acylglycerol <=> Galactosyl-1-alkyl-2-acylglycerol. 1-Alkyl-2-acylglycerol + UDP-alpha-D-galactose <=> Galactosyl-1-alkyl-2-acylglycerol + UDP (R10804, EC 2.4.1.47). Catalysed by ceramide galactosyltransferase: UGT8.
Step 4: Galactosyl-1-alkyl-2-acylglycerol <=> Seminolipid. 3'-Phosphoadenylyl sulfate + Galactosyl-1-alkyl-2-acylglycerol <=> Adenosine 3',5'-bisphosphate + Seminolipid (R10805, EC 2.8.2.11). Catalysed by galactosylceramide sulfotransferase: GAL3ST1.

Dermatan sulfate degradation (module M00076, complete in this genome)
Step 1: Dermatan sulfate <=> (GalNAc)2 (GlcA)1 (LIdoA)1 (S)3. Reaction R07820. No gene is listed for this step.
Step 2: (GalNAc)2 (GlcA)1 (LIdoA)1 (S)3 <=> (GalNAc)2 (GlcA)1 (LIdoA)1 (S)2. G13041 + H2O <=> G13042 + Sulfate (R07821, EC 3.1.6.13). Catalysed by iduronate 2-sulfatase: IDS.
Step 3: (GalNAc)2 (GlcA)1 (LIdoA)1 (S)2 <=> (GalNAc)2 (GlcA)1 (S)2. G13042 + H2O <=> G12336 + L-Iduronic acid (R07822, EC 3.2.1.76). Catalysed by L-iduronidase: IDUA.
Step 4: (GalNAc)2 (GlcA)1 (S)2 <=> (GalNAc)2 (GlcA)1 (S)1. G12336 + H2O <=> G13043 + Sulfate (R07823, EC 3.1.6.12). Catalysed by arylsulfatase B: ARSB (108303775).
Step 5: (GalNAc)2 (GlcA)1 (S)1 <=> DWA-2. G13043 + H2O <=> DWA-2 + N-Acetylgalactosamine (R07824, EC 3.2.1.35). Catalysed by hyaluronoglucosaminidase: HYAL2 (108285353), HYAL1 (108286477), HYAL3 (108287604), 108288649, 108288675, SPAM1 (108288676).

Fatty acid biosynthesis, initiation (module M00082, complete in this genome)
Step 1: Acetyl-CoA <=> Malonyl-CoA. ATP + Acetyl-CoA + HCO3- <=> ADP + Orthophosphate + Malonyl-CoA (R00742, EC 6.4.1.2). Catalysed by acetyl-CoA carboxylase / biotin carboxylase 2: ACACB (108313154); acetyl-CoA carboxylase / biotin carboxylase 1: ACACA (108312111).
Step 2: Malonyl-CoA <=> Malonyl-[acyl-carrier protein]. Malonyl-CoA + Acyl-carrier protein <=> CoA + Malonyl-[acyl-carrier protein] (R01626, EC 2.3.1.39, 2.3.1.85). Catalysed by [acyl-carrier-protein] S-malonyltransferase: MCAT (108296430); fatty acid synthase, animal type: FASN.
Step 3: From the substrate of step 1: Acetyl-CoA <=> Acetyl-[acyl-carrier protein]. Acetyl-CoA + Acyl-carrier protein <=> CoA + Acetyl-[acyl-carrier protein] (R01624, EC 2.3.1.85). Catalysed by fatty acid synthase, animal type: FASN.
Step 4: Acetyl-[acyl-carrier protein] + Malonyl-[acyl-carrier protein] <=> Acetoacetyl-[acp]. Reaction R04355 (FASN, OXSM), as in step 1 of module M00083.

Triacylglycerol biosynthesis (module M00089, complete in this genome)
Step 1: sn-Glycerol 3-phosphate <=> 1-Acyl-sn-glycerol 3-phosphate. sn-Glycerol 3-phosphate + Acyl-CoA <=> 1-Acyl-sn-glycerol 3-phosphate + CoA (R00851, EC 2.3.1.15). Catalysed by glycerol-3-phosphate O-acyltransferase 1/2: GPAM (108292694), 108297079, 108298679; glycerol-3-phosphate O-acyltransferase 3/4: GPAT4 (108293240), GPAT3 (108305564).
Step 2: 1-Acyl-sn-glycerol 3-phosphate <=> Phosphatidate. Phosphatidate + CoA <=> 1-Acyl-sn-glycerol 3-phosphate + Acyl-CoA (R02241, EC 2.3.1.51). Catalysed by lysophosphatidate acyltransferase: AGPAT2 (108287310), AGPAT1 (108300110); lysocardiolipin and lysophospholipid acyltransferase: LCLAT1 (108284962); lysophospholipid acyltransferase 1/2: MBOAT2 (108301799), MBOAT1 (108314945); lysophosphatidic acid acyltransferase / lysophosphatidylinositol acyltransferase: AGPAT4 (108310830), AGPAT3 (108311196); lysophosphatidiate acyltransferase: AGPAT5 (108293121).
Step 3: Phosphatidate <=> 1,2-Diacyl-sn-glycerol. Phosphatidate + H2O <=> 1,2-Diacyl-sn-glycerol + Orthophosphate (R02239, EC 3.1.3.4). Catalysed by phospholipid phosphatase: 108298192, 108298465, 108298632, 108299045, 108299048, PLPP3 (108314878), 108315775, 108317230, PLPP1 (108317964), 119468156; phosphatidate phosphatase LPIN: LPIN3 (108291467), LPIN1 (108302324), LPIN2 (108302477).
Step 4: 1,2-Diacyl-sn-glycerol <=> Triacylglycerol. Triacylglycerol + CoA <=> 1,2-Diacyl-sn-glycerol + Acyl-CoA (R02251, EC 2.3.1.20). Catalysed by diacylglycerol O-acyltransferase 1: DGAT1 (108291330); diacylglycerol O-acyltransferase 2: DGAT2 (108307606); 2-acylglycerol O-acyltransferase 3: MOGAT3 (108307956).

UDP-GlcNAc biosynthesis, eukaryotes, Fru-6P => UDP-GlcNAc (module M00892, complete in this genome)
Step 1: D-Fructose 6-phosphate <=> D-Glucosamine 6-phosphate. L-Glutamine + D-Fructose 6-phosphate <=> L-Glutamate + D-Glucosamine 6-phosphate (R00768, EC 2.6.1.16). Catalysed by glutamine---fructose-6-phosphate transaminase (isomerizing): GFPT2 (108295230), GFPT1 (108299667).
Step 2: D-Glucosamine 6-phosphate <=> N-Acetyl-D-glucosamine 6-phosphate. Acetyl-CoA + D-Glucosamine 6-phosphate <=> CoA + N-Acetyl-D-glucosamine 6-phosphate (R02058, EC 2.3.1.4). Catalysed by glucosamine-phosphate N-acetyltransferase: GNPNAT1 (108291920).
Step 3: N-Acetyl-D-glucosamine 6-phosphate <=> N-Acetyl-alpha-D-glucosamine 1-phosphate (R08193, EC 5.4.2.3). Catalysed by phosphoacetylglucosamine mutase: PGM3 (108294037).
Step 4: N-Acetyl-alpha-D-glucosamine 1-phosphate <=> UDP-N-acetyl-alpha-D-glucosamine. UTP + N-Acetyl-alpha-D-glucosamine 1-phosphate <=> Diphosphate + UDP-N-acetyl-alpha-D-glucosamine (R00416, EC 2.7.7.23). Catalysed by UDP-N-acetylglucosamine/UDP-N-acetylgalactosamine diphosphorylase: UAP1L1 (108287261), UAP1 (108293608).

Proline metabolism (module M00972, complete in this genome)
Step 1: L-Ornithine <=> L-Glutamate 5-semialdehyde. L-Ornithine + 2-Oxoglutarate <=> L-Glutamate 5-semialdehyde + L-Glutamate (R00667, EC 2.6.1.13). Catalysed by ornithine--oxo-acid transaminase: OAT (108282100).
Step 2: L-Glutamate 5-semialdehyde <=> (S)-1-Pyrroline-5-carboxylate. L-Glutamate 5-semialdehyde <=> (S)-1-Pyrroline-5-carboxylate + H2O (R03314). Non-enzymatic.
Step 3: (S)-1-Pyrroline-5-carboxylate <=> L-Proline. L-Proline + NAD+ <=> (S)-1-Pyrroline-5-carboxylate + NADH + H+ (R01248, EC 1.5.1.2). Catalysed by pyrroline-5-carboxylate reductase: PYCR3 (108291282), PYCR1 (108301651), PYCR2 (108302735). Alternatively: L-Proline + NADP+ <=> (S)-1-Pyrroline-5-carboxylate + NADPH + H+ (R01251, EC 1.5.1.2). Catalysed by pyrroline-5-carboxylate reductase: PYCR3, PYCR1, PYCR2.
Step 4: L-Proline <=> (S)-1-Pyrroline-5-carboxylate. L-Proline + Quinone <=> (S)-1-Pyrroline-5-carboxylate + Hydroquinone (R01253, EC 1.5.5.2). Catalysed by proline dehydrogenase: 108291612.

GPI-anchor remodeling (module M00983, complete in this genome)
Step 1: C22970 <=> C22971. C22970 + H2O <=> C22971 + Hexadecanoic acid (R13398, EC 3.-.-.-). Catalysed by GPI inositol-deacylase: PGAP1 (108311305).
Step 2: C22971 <=> C22963. C22971 + H2O <=> C22963 + Ethanolamine phosphate (R13399, EC 3.1.-.-). Catalysed by ethanolamine phosphate phosphodiesterase: MPPE1 (108282500).
Step 3: C22963 <=> C22964. C22963 + H2O <=> C22964 + Unsaturated fatty acid (R13394, EC 3.1.1.-). Catalysed by post-GPI attachment to proteins factor 3: PGAP3 (108281623).
Step 4: C22964 <=> C22965. C22964 + Stearoyl-CoA <=> C22965 + CoA (R13396, EC 2.3.1.-). Catalysed by post-GPI attachment to proteins factor 2: 108285077, PGAP2 (108307508).

Serine biosynthesis, glycerate-3P => serine (module M00020, complete in this genome)
Step 1: 3-Phospho-D-glycerate <=> 3-Phosphonooxypyruvate. 3-Phospho-D-glycerate + NAD+ <=> 3-Phosphonooxypyruvate + NADH + H+ (R01513, EC 1.1.1.95). Catalysed by D-3-phosphoglycerate dehydrogenase / 2-oxoglutarate reductase: PHGDH (108297125).
Step 2: 3-Phosphonooxypyruvate <=> O-Phospho-L-serine. O-Phospho-L-serine + 2-Oxoglutarate <=> 3-Phosphonooxypyruvate + L-Glutamate (R04173, EC 2.6.1.52). Catalysed by phosphoserine aminotransferase: 108282577, PSAT1 (108314357).
Step 3: O-Phospho-L-serine <=> L-Serine. O-Phospho-L-serine + H2O <=> L-Serine + Orthophosphate (R00582, EC 3.1.3.3). Catalysed by phosphoserine phosphatase: PSPH (108294484).

GABA (gamma-Aminobutyrate) shunt (module M00027, complete in this genome)
Step 1: L-Glutamate <=> 4-Aminobutanoate. L-Glutamate <=> 4-Aminobutanoate + CO2 (R00261, EC 4.1.1.15). Catalysed by glutamate decarboxylase: GAD2 (108309274), GAD1 (108310958).
Step 2: 4-Aminobutanoate <=> Succinate semialdehyde. 4-Aminobutanoate + 2-Oxoglutarate <=> Succinate semialdehyde + L-Glutamate (R01648, EC 2.6.1.19). Catalysed by 4-aminobutyrate aminotransferase / (S)-3-amino-2-methylpropionate transaminase: ABAT (108308108).
Step 3: Succinate semialdehyde <=> Succinate. Succinate semialdehyde + NAD+ + H2O <=> Succinate + NADH + H+ (R00713, EC 1.2.1.24). Catalysed by succinate-semialdehyde dehydrogenase: ALDH5A1 (108287068).

C10-C20 isoprenoid biosynthesis, non-plant eukaryotes (module M00367, complete in this genome)
Step 1: Dimethylallyl diphosphate + Isopentenyl diphosphate <=> Geranyl diphosphate. Dimethylallyl diphosphate + Isopentenyl diphosphate <=> Diphosphate + Geranyl diphosphate (R01658, EC 2.5.1.1). Catalysed by farnesyl diphosphate synthase: 108284285, 108299058, 108302311, 108303337, 108305585; geranylgeranyl diphosphate synthase, type III: GGPS1 (108302834).
Step 2: Geranyl diphosphate + Isopentenyl diphosphate <=> trans,trans-Farnesyl diphosphate. Geranyl diphosphate + Isopentenyl diphosphate <=> Diphosphate + trans,trans-Farnesyl diphosphate (R02003, EC 2.5.1.10). Catalysed by farnesyl diphosphate synthase: 108284285, 108299058, 108302311, 108303337, 108305585; geranylgeranyl diphosphate synthase, type III: GGPS1.
Step 3: trans,trans-Farnesyl diphosphate + Isopentenyl diphosphate <=> Geranylgeranyl diphosphate. trans,trans-Farnesyl diphosphate + Isopentenyl diphosphate <=> Diphosphate + Geranylgeranyl diphosphate (R02061, EC 2.5.1.29). Catalysed by geranylgeranyl diphosphate synthase, type III: GGPS1.

Inositol phosphate metabolism, Ins(1,3,4)P3 => phytate (module M00132, complete in this genome)
Step 1: 1D-myo-Inositol 1,3,4-trisphosphate <=> 1D-myo-Inositol 1,3,4,6-tetrakisphosphate. ATP + 1D-myo-Inositol 1,3,4-trisphosphate <=> ADP + 1D-myo-Inositol 1,3,4,6-tetrakisphosphate (R03429, EC 2.7.1.159). Catalysed by inositol-1,3,4-trisphosphate 5/6-kinase / inositol-tetrakisphosphate 1-kinase: ITPK1 (108316845).
Step 2: 1D-myo-Inositol 1,3,4,6-tetrakisphosphate <=> 1D-myo-Inositol 1,3,4,5,6-pentakisphosphate. ATP + 1D-myo-Inositol 1,3,4,6-tetrakisphosphate <=> ADP + 1D-myo-Inositol 1,3,4,5,6-pentakisphosphate (R03478, EC 2.7.1.140). Catalysed by inositol-polyphosphate multikinase: IPMK (108313738).
Step 3: 1D-myo-Inositol 1,3,4,5,6-pentakisphosphate <=> Phytic acid. Phytic acid + ADP <=> 1D-myo-Inositol 1,3,4,5,6-pentakisphosphate + ATP (R05202, EC 2.7.1.158). Catalysed by inositol-pentakisphosphate 2-kinase: IPPK (108296495).

Glycosaminoglycan biosynthesis, chondroitin sulfate backbone (module M00058, complete in this genome)
Step 1: (Gal)2 (GlcA)1 (Xyl)1 (Ser)1 <=> (Gal)2 (GalNAc)1 (GlcA)1 (Xyl)1 (Ser)1. UDP-N-acetyl-D-galactosamine + G00157 <=> UDP + G00158 (R05929, EC 2.4.1.174). Catalysed by chondroitin sulfate N-acetylgalactosaminyltransferase 1/2: CSGALNACT2 (108296689), CSGALNACT1 (108312008).
Step 2: (Gal)2 (GalNAc)1 (GlcA)1 (Xyl)1 (Ser)1 <=> (Gal)2 (GalNAc)1 (GlcA)2 (Xyl)1 (Ser)1. UDP-D-glucuronate + G00158 <=> UDP + G00159 (R05931, EC 2.4.1.226). Catalysed by chondroitin polymerizing factor: CHPF (108309112); chondroitin polymerizing factor 2: CHPF2 (108297542); chondroitin sulfate synthase: CHSY1 (108296387), CHSY3 (108307193).
Step 3: (Gal)2 (GalNAc)1 (GlcA)2 (Xyl)1 (Ser)1 <=> (Gal)2 (GalNAc)2 (GlcA)2 (Xyl)1 (Ser)1. UDP-N-acetyl-D-galactosamine + G00159 <=> UDP + G00160 (R05932, EC 2.4.1.175). Catalysed by chondroitin polymerizing factor: CHPF; chondroitin sulfate synthase: CHSY1, CHSY3.

Glycosaminoglycan biosynthesis, heparan sulfate backbone (module M00059, complete in this genome)
Step 1: (Gal)2 (GlcA)1 (Xyl)1 (Ser)1 <=> (Gal)2 (GlcA)1 (GlcNAc)1 (Xyl)1 (Ser)1. UDP-N-acetyl-D-glucosamine + G00157 <=> UDP + G00162 (R05930, EC 2.4.1.223). Catalysed by alpha-1,4-N-acetylglucosaminyltransferase EXTL2: EXTL2 (108317289); alpha-1,4-N-acetylglucosaminyltransferase EXTL3: EXTL3 (108312491).
Step 2: (Gal)2 (GlcA)1 (GlcNAc)1 (Xyl)1 (Ser)1 <=> (Gal)2 (GlcA)2 (GlcNAc)1 (Xyl)1 (Ser)1. UDP-D-glucuronate + G00162 <=> UDP + G00163 (R05935, EC 2.4.1.225). Catalysed by glucuronyl/N-acetylglucosaminyl transferase EXT1: EXT1 (108305915); glucuronyl/N-acetylglucosaminyl transferase EXT2: EXT2 (108304907).
Step 3: (Gal)2 (GlcA)2 (GlcNAc)1 (Xyl)1 (Ser)1 <=> (Gal)2 (GlcA)2 (GlcNAc)2 (Xyl)1 (Ser)1. UDP-N-acetyl-D-glucosamine + G00163 <=> UDP + G00164 (R05936, EC 2.4.1.224). Catalysed by alpha-1,4-N-acetylglucosaminyltransferase EXTL1: EXTL1 (108308708); alpha-1,4-N-acetylglucosaminyltransferase EXTL3: EXTL3.

Creatine pathway (module M00047, complete in this genome)
Step 1: L-Arginine <=> Guanidinoacetate. L-Arginine + Glycine <=> L-Ornithine + Guanidinoacetate (R00565, EC 2.1.4.1). Catalysed by glycine amidinotransferase: GATM (108315871).
Step 2: Guanidinoacetate <=> Creatine. S-Adenosyl-L-methionine + Guanidinoacetate <=> S-Adenosyl-L-homocysteine + Creatine (R01883, EC 2.1.1.2). Catalysed by guanidinoacetate N-methyltransferase: GAMT (108293149), 119469187.
Step 3: Creatine <=> Phosphocreatine. ATP + Creatine <=> ADP + Phosphocreatine (R01881, EC 2.7.3.2). Catalysed by creatine kinase: CKB (108287155), CKMT2 (108288629), 108316318; creatine kinase M-type: CKM (108285342).
